PRPP Biosynthesis (SMP0429529)

Organism: Desulfovibrio sp. 3_1_syn3
Category: Metabolite Pathway / Metabolic
Propagated by homology from SMP0000926

Description:
The biosynthesis of phosphoribosyl pyrophosphate begins as a product of the pentose phosphate and D-ribose 5-phosphate interaction. When catalyzed with a phosphopentomutase, the product is a ribose 1-phosphate. Ribose 1-phosphate can interact spontaneously with ATP resulting in a release of hydrogen ion, ADP and a ribose 1,5-biphosphate. Ribose 1,5-biphosphate is then phosphorylated through a ribose 1,5-bisphosphokinase resulting in the release of ADP and phosphoribosyl pyrophosphate. Phosphoribosyl pyrophosphate will then participate in the purine nucleotides de novo biosynthesis pathway. Alternatively pentose phosphate and D-ribose 5-phosphate's interaction can be phosphorylated through an ATP driven ribose-phosphate diphosphokinase resulting in a release of a hydrogen ion, an AMP and a phosphoribosyl pyrophosphate which will again participate in the purine nucleotides de novo biosynthesis pathway.